Lysine biosynthesis - Rhodovulum sp. MB263
KEGG pathway rhm00300
Organism: Rhodovulum sp. MB263 (Prokaryotes > Bacteria > Alphaproteobacteria > Rhodovulum)
Projected from a reference pathway through KEGG orthologs, so not all of it need apply to this organism.
Class: Metabolism > Amino acid metabolism

Lysine biosynthesis, succinyl-DAP pathway, aspartate => lysine (module M00016, complete in this genome)
Step 1: L-Aspartate => 4-Phospho-L-aspartate. ATP + L-Aspartate <=> ADP + 4-Phospho-L-aspartate (R00480, EC 2.7.2.4). Catalysed by aspartate kinase: B5V46_12685, B5V46_08515.
Step 2: 4-Phospho-L-aspartate => L-Aspartate 4-semialdehyde. L-Aspartate 4-semialdehyde + Orthophosphate + NADP+ <=> 4-Phospho-L-aspartate + NADPH + H+ (R02291, EC 1.2.1.11). Catalysed by aspartate-semialdehyde dehydrogenase: B5V46_00930.
Step 3: L-Aspartate 4-semialdehyde => (2S,4S)-4-Hydroxy-2,3,4,5-tetrahydrodipicolinate. L-Aspartate 4-semialdehyde + Pyruvate <=> (2S,4S)-4-Hydroxy-2,3,4,5-tetrahydrodipicolinate + H2O (R10147, EC 4.3.3.7). Catalysed by 4-hydroxy-tetrahydrodipicolinate synthase: B5V46_16795, B5V46_17005, B5V46_17010, B5V46_17070, B5V46_01185, B5V46_14790.
Step 4: (2S,4S)-4-Hydroxy-2,3,4,5-tetrahydrodipicolinate => 2,3,4,5-Tetrahydrodipicolinate. 2,3,4,5-Tetrahydrodipicolinate + NAD+ + H2O <=> (2S,4S)-4-Hydroxy-2,3,4,5-tetrahydrodipicolinate + NADH + H+ (R04198, EC 1.17.1.8). Catalysed by 4-hydroxy-tetrahydrodipicolinate reductase: B5V46_01550. Alternatively: 2,3,4,5-Tetrahydrodipicolinate + NADP+ + H2O <=> (2S,4S)-4-Hydroxy-2,3,4,5-tetrahydrodipicolinate + NADPH + H+ (R04199, EC 1.17.1.8). Catalysed by 4-hydroxy-tetrahydrodipicolinate reductase: B5V46_01550.
Step 5: 2,3,4,5-Tetrahydrodipicolinate => N-Succinyl-2-L-amino-6-oxoheptanedioate. Succinyl-CoA + 2,3,4,5-Tetrahydrodipicolinate + H2O <=> CoA + N-Succinyl-2-L-amino-6-oxoheptanedioate (R04365, EC 2.3.1.117). Catalysed by 2,3,4,5-tetrahydropyridine-2,6-dicarboxylate N-succinyltransferase: B5V46_03305.
Step 6: N-Succinyl-2-L-amino-6-oxoheptanedioate <=> N-Succinyl-LL-2,6-diaminoheptanedioate. N-Succinyl-LL-2,6-diaminoheptanedioate + 2-Oxoglutarate <=> N-Succinyl-2-L-amino-6-oxoheptanedioate + L-Glutamate (R04475, EC 2.6.1.17). Catalysed by acetylornithine/N-succinyldiaminopimelate aminotransferase: B5V46_12150.
Step 7: N-Succinyl-LL-2,6-diaminoheptanedioate => LL-2,6-Diaminoheptanedioate. N-Succinyl-LL-2,6-diaminoheptanedioate + H2O <=> Succinate + LL-2,6-Diaminoheptanedioate (R02734, EC 3.5.1.18). Catalysed by succinyl-diaminopimelate desuccinylase: B5V46_03320, B5V46_13915.
Step 8: LL-2,6-Diaminoheptanedioate <=> meso-2,6-Diaminoheptanedioate (R02735, EC 5.1.1.7). Catalysed by diaminopimelate epimerase: B5V46_17625.
Step 9: meso-2,6-Diaminoheptanedioate => L-Lysine. meso-2,6-Diaminoheptanedioate <=> L-Lysine + CO2 (R00451, EC 4.1.1.20). Catalysed by diaminopimelate decarboxylase: B5V46_11930.

Further reactions
* meso-2,6-Diaminoheptanedioate => UDP-N-acetylmuramoyl-L-alanyl-gamma-D-glutamyl-meso-2,6-diaminopimelate. ATP + UDP-N-acetylmuramoyl-L-alanyl-D-glutamate + meso-2,6-Diaminoheptanedioate <=> ADP + Orthophosphate + UDP-N-acetylmuramoyl-L-alanyl-gamma-D-glutamyl-meso-2,6-diaminopimelate (R02788, EC 6.3.2.13). Catalysed by UDP-N-acetylmuramoyl-L-alanyl-D-glutamate--2,6-diaminopimelate ligase: B5V46_12735.
* UDP-N-acetylmuramoyl-L-alanyl-gamma-D-glutamyl-meso-2,6-diaminopimelate => UDP-N-acetylmuramoyl-L-alanyl-D-glutamyl-6-carboxy-L-lysyl-D-alanyl-D-alanine. ATP + UDP-N-acetylmuramoyl-L-alanyl-gamma-D-glutamyl-meso-2,6-diaminopimelate + D-Alanyl-D-alanine <=> ADP + Orthophosphate + UDP-N-acetylmuramoyl-L-alanyl-D-glutamyl-6-carboxy-L-lysyl-D-alanyl-D-alanine (R04617, EC 6.3.2.10). Catalysed by UDP-N-acetylmuramoyl-tripeptide--D-alanyl-D-alanine ligase: B5V46_12730.
* L-Homoserine <=> L-Aspartate 4-semialdehyde. L-Homoserine + NAD+ <=> L-Aspartate 4-semialdehyde + NADH + H+ (R01773, EC 1.1.1.3). Catalysed by homoserine dehydrogenase: B5V46_13725.
* L-Homoserine <=> L-Aspartate 4-semialdehyde. L-Homoserine + NADP+ <=> L-Aspartate 4-semialdehyde + NADPH + H+ (R01775, EC 1.1.1.3). Catalysed by homoserine dehydrogenase: B5V46_13725.

Modules complete in this genome
* Lysine biosynthesis, succinyl-DAP pathway, aspartate => lysine (M00016)
